Path2Models BMID000000140259: Cysteine and methionine metabolism
Organism: Bacillus amyloliquefaciens LL3
43 reactions and 39 genes.
The model assigns no subsystems; reactions are grouped by the KEGG pathway of their KEGG reaction, so a group may be only a fragment of its pathway. Arrows are two-way because the pipeline did not curate directions.

- ATP + L-aspartate(1-) ⇌ 4-phosphonato-L-aspartic acid(2-) + ADP in the intracellular. ATP:L-aspartate 4-phosphotransferase (EC 2.7.2.4), encoded by LL3_00361 or LL3_01835 or LL3_02935.
- H(+) + 4-phosphonato-L-aspartic acid(2-) + NADPH ⇌ L-aspartate 4-semialdehyde + NADP(+) + phosphate in the intracellular. L-Aspartate-4-semialdehyde:NADP+ oxidoreductase (phosphorylating) (EC 1.2.1.11), encoded by LL3_01834.
- H(+) + NADH(2-) + L-aspartate 4-semialdehyde ⇌ L-homoserine zwitterion + NAD(+) in the intracellular. L-Homoserine:NAD+ oxidoreductase (EC 1.1.1.3), encoded by LL3_03304.
- H(+) + L-aspartate 4-semialdehyde + NADPH ⇌ L-homoserine zwitterion + NADP(+) in the intracellular. L-homoserine:NADP+ oxidoreductase (EC 1.1.1.3), encoded by LL3_03304.
- CoA + O-succinyl-L-homoserinate(1-) ⇌ L-homoserine zwitterion + succinyl-CoA(5-) in the intracellular. Succinyl-CoA:L-homoserine O-succinyltransferase (EC 2.3.1.46), encoded by LL3_02196.
- H(+) + NADH(2-) + 3-mercaptopyruvate ⇌ NAD(+) + 3-Mercaptolactate in the intracellular. 3-Mercaptolactate:NAD+ oxidoreductase (EC 1.1.1.27), encoded by LL3_00288.
- S-methyl-5-thio-alpha-D-ribose 1-phosphate(2-) ⇌ S-methyl-5-thio-D-ribulose 1-phosphate(2-) in the intracellular. 5-Methylthio-5-deoxy-D-ribose-1-phosphate ketol-isomerase (EC 5.3.1.23), encoded by LL3_01457.
- H2O + 5-(methylsulfanyl)-2,3-dioxopentyl phosphate(2-) ⇌ S-methyl-5-thio-D-ribulose 1-phosphate(2-) in the intracellular. S-methyl-5-thio-D-ribulose-1-phosphate hydro-lyase (EC 4.2.1.109), encoded by LL3_01463.
- H(+) + S-methyl-5-thio-alpha-D-ribose 1-phosphate(2-) + ADP ⇌ ATP + 5-S-methyl-5-thio-alpha-D-ribofuranose in the intracellular. ATP:S5-methyl-5-thio-D-ribose 1-phosphotransferase (EC 2.7.1.100), encoded by LL3_01458.
- adenine + 5-S-methyl-5-thio-alpha-D-ribofuranose ⇌ 5'-S-methyl-5'-thioadenosine + H2O in the intracellular. Methylthioadenosine methylthioribohydrolase (EC 3.2.2.16, 3.2.2.9), encoded by LL3_02813.
- H(+) + spermidine(3+) + 5'-S-methyl-5'-thioadenosine ⇌ putrescine + S-adenosylmethioninaminium in the intracellular. S-adenosylmethioninamine:putrescine 3-aminopropyltransferase (EC 2.5.1.16), encoded by LL3_03886.
- H(+) + S-adenosyl-L-methionine ⇌ CO(2) + S-adenosylmethioninaminium in the intracellular. S-adenosyl-L-methionine carboxy-lyase [(5-deoxy-5-adenosyl)(3-aminopropyl)methylsulfonium-forming] (EC 4.1.1.50), encoded by LL3_02989.
- H(+) + 5'-S-methyl-5'-thioadenosine + spermine(4+) ⇌ spermidine(3+) + S-adenosylmethioninaminium in the intracellular. S-adenosylmethioninamine:spermidine 3-aminopropyltransferase (EC 2.5.1.16, 2.5.1.22), encoded by LL3_03886.
- H2O + L-cystathionine dizwitterion ⇌ homocysteine zwitterion + NH4(+) + pyruvate in the intracellular. L-cystathionine L-homocysteine-lyase (deaminating; pyruvate-forming) (EC 4.4.1.8), encoded by LL3_01276 or LL3_02811 or LL3_03213.
- homocysteine zwitterion + 5-methyltetrahydropteroyltri-L-glutamate(4-) ⇌ tetrahydropteroyltri-L-glutamate(4-) + L-methionine zwitterion in the intracellular. 5-Methyltetrahydropteroyltri-L-glutamate:L-homocysteine S-methyltransferase (EC 2.1.1.14), encoded by LL3_01423 or LL3_04045 or LL3_00227 or LL3_01179.
- 4-methylthio-2-oxobutanoate + L-glutamate ⇌ 2-oxoglutarate + L-methionine zwitterion in the intracellular. R07396 (EC 2.6.1.2, 2.6.1.42, 2.6.1.5, 2.6.1.57, 2.6.1.6, 2.6.1.73), encoded by LL3_01460.
- 2-oxoglutarate + L-cysteate(1-) ⇌ 3-sulfonatopyruvate(2-) + L-glutamate in the intracellular. L-cysteate:2-oxoglutarate aminotransferase (EC 2.6.1.1), encoded by LL3_01036 or LL3_02418.
- 2-oxoglutarate + 3-sulfino-L-alanine ⇌ 3-sulfinyl-pyruvate + L-glutamate in the intracellular. 3-sulfino-L-alanine:2-oxoglutarate aminotransferase (EC 2.6.1.-, 2.6.1.1), encoded by LL3_01036 or LL3_02418.
- 2-oxoglutarate + L-cysteine zwitterion ⇌ 3-mercaptopyruvate + L-glutamate in the intracellular. L-Cysteine:2-oxoglutarate aminotransferase (EC 2.6.1.1, 2.6.1.3), encoded by LL3_01036 or LL3_02418.
- 2-oxoglutarate + L-cysteine zwitterion ⇌ 3-mercaptopyruvate + glutamate(1-) in the intracellular. L-cysteine:2-oxoglutarate aminotransferase (EC 2.6.1.1), encoded by LL3_01036 or LL3_02418.
- H2O + ATP + L-methionine zwitterion ⇌ diphosphate(3-) + S-adenosyl-L-methionine + phosphate in the intracellular. ATP:L-methionine S-adenosyltransferase (EC 2.5.1.6), encoded by LL3_03134.
- H(+) + a DNA 5-methylcytosine + S-adenosyl-L-homocysteine ⇌ DNA-Cytosines + S-adenosyl-L-methionine in the intracellular. S-Adenosyl-L-methionine:DNA (cytosine-5-)-methyltransferase (EC 2.1.1.37), encoded by LL3_00602 or LL3_02261 or LL3_03374 or LL3_04074.
- H(+) + S-adenosyl-L-homocysteine + L-methionine zwitterion ⇌ homocysteine zwitterion + S-adenosyl-L-methionine in the intracellular. S-Adenosyl-L-methionine:L-homocysteine S-methyltransferase (EC 2.1.1.-, 2.1.1.10), encoded by LL3_00227 or LL3_01179 or LL3_01423 or LL3_04045.
- homocysteine zwitterion + (S)-4,5-dihydroxypentane-2,3-dione ⇌ S-(5-deoxy-D-ribos-5-yl)-L-homocysteine zwitterion in the intracellular. S-(5-deoxy-D-ribos-5-yl)-L-homocysteine homocysteine-lyase [(4S)-4,5-dihydroxypentan-2,3-dione-forming] (EC 4.4.1.21), encoded by LL3_03146.
- adenine + S-(5-deoxy-D-ribos-5-yl)-L-homocysteine zwitterion ⇌ S-adenosyl-L-homocysteine + H2O in the intracellular. S-Adenosyl-L-homocysteine homocysteinylribohydrolase (EC 3.2.2.9), encoded by LL3_02813.
- O-succinyl-L-homoserinate(1-) + hydrogen sulfide ⇌ homocysteine zwitterion + succinate(2-) in the intracellular. O4-succinyl-L-homoserine:hydrogen sulfide S-(3-amino-3-carboxypropyl)transferase (EC 2.5.1.-, 2.5.1.48, 4.2.99.9), encoded by LL3_01275.
- H(+) + thioredoxin + trioxidosulfanidosulfate(1-) + O-acetyl-L-homoserine zwitterion ⇌ homocysteine zwitterion + thioredoxin disulfide + acetate + HSO(3)(-) in the intracellular. O-acetyl-L-homoserine acetate-lyase (L-homocysteine forming) (EC 2.5.1.49), encoded by LL3_01275.
- acetate + L-cysteine zwitterion ⇌ O-acetyl-L-serine zwitterion + hydrogen sulfide in the intracellular. O3-acetyl-L-serine:hydrogen-sulfide 2-amino-2-carboxyethyltransferase (EC 2.5.1.47, 2.5.1.49, 2.5.1.65, 4.2.99.8), encoded by LL3_00075 or LL3_02812 or LL3_03087.
- CoA + O-acetyl-L-serine zwitterion ⇌ acetyl-CoA(4-) + L-serine in the intracellular. acetyl-CoA:L-serine O-acetyltransferase (EC 2.3.1.30), encoded by LL3_00096.
- 2-aminoacrylic acid + H2O ⇌ L-serine in the intracellular. L-Serine hydro-lyase (EC 4.3.1.17), encoded by LL3_01745 or LL3_01746.
- H2O + L-cysteine zwitterion ⇌ H(+) + NH4(+) + pyruvate + hydrogen sulfide in the intracellular. L-Cysteine hydrogen-sulfide-lyase (deaminating; pyruvate-forming) (EC 4.1.99.1, 4.4.1.1, 4.4.1.8), encoded by LL3_01276 or LL3_02811 or LL3_03213.
- O-acetyl-L-homoserine zwitterion + hydrogen sulfide ⇌ homocysteine zwitterion + acetate in the intracellular. O-acetyl-L-homoserine:hydrogen sulfide S-(3-amino-3-carboxypropyl)transferase (EC 2.5.1.49, 4.2.99.10, 4.2.99.8), encoded by LL3_01275.
- H(+) + acetate + L-cystathionine dizwitterion ⇌ L-cysteine zwitterion + O-acetyl-L-homoserine zwitterion in the intracellular. O-Acetyl-L-homoserine succinate-lyase (adding cysteine) (EC 2.5.1.48, 2.5.1.49, 4.2.99.9), encoded by LL3_01275.
- H(+) + succinate(2-) + L-cystathionine dizwitterion ⇌ L-cysteine zwitterion + O-succinyl-L-homoserinate(1-) in the intracellular. O-Succinyl-L-homoserine succinate-lyase (adding cysteine) (EC 2.5.1.48, 4.2.99.9), encoded by LL3_01275.
- H(+) + H2O + O-succinyl-L-homoserinate(1-) ⇌ 2 H(+) + NH4(+) + 2-oxobutanoate + succinate(2-) in the intracellular. O-Succinyl-L-homoserine succinate-lyase (deaminating; 2-oxobutanoate-forming) (EC 2.5.1.48, 4.2.99.9), encoded by LL3_01275.
- H2O + L-cystine zwitterion ⇌ NH4(+) + pyruvate + 3-disulfanyl-L-alanine zwitterion in the intracellular. L-Cystine L-Cysteine-lyase (deaminating) (EC 4.4.1.1, 4.4.1.8), encoded by LL3_01276 or LL3_02811 or LL3_03213.
- H2O + dioxygen + L-methionine zwitterion ⇌ NH4(+) + hydrogen peroxide + 4-methylthio-2-oxobutanoate in the intracellular. L-Methionine:oxygen oxidoreductase (deaminating) (EC 1.4.3.2), encoded by LL3_01460.
- H(+) + 4-methylthio-2-oxobutanoate + formate ⇌ dioxygen + 1,2-dihydroxy-3-keto-5-methylthiopentene in the intracellular. 1,2-dihydroxy-5-(methylthio)pent-1-en-3-one:oxygen oxidoreductase (formate-forming) (EC 1.13.11.54), encoded by LL3_01464.
- H2O + 5-(methylsulfanyl)-2,3-dioxopentyl phosphate(2-) ⇌ H(+) + 1,2-dihydroxy-3-keto-5-methylthiopentene + phosphate in the intracellular. 2-hydroxy-5-(methylthio)-3-oxopent-1-enyl phosphate phosphohydrolase (EC 3.1.3.77, 3.1.3.87), encoded by LL3_01462.
- H(+) + dioxygen + 1,2-dihydroxy-3-keto-5-methylthiopentene ⇌ H(+) + 3-(methylthio)propionate + carbon monoxide(1+) + formate in the intracellular. 1,2-dihydroxy-5-(methylthio)pent-1-en-3-one:oxygen oxidoreductase (formate- and CO-forming) (EC 1.13.11.53), encoded by LL3_01464.
- L-methionine zwitterion + (6S)-5,6,7,8-tetrahydrofolate ⇌ homocysteine zwitterion + 5-methyltetrahydrofolate(2-) in the intracellular. 5-Methyltetrahydrofolate:L-homocysteine S-methyltransferase (EC 2.1.1.13, 2.1.1.14), encoded by LL3_00227 or LL3_01179 or LL3_01423 or LL3_04045.
- homocysteine zwitterion + betaine ⇌ N,N-dimethylglycine zwitterion + L-methionine zwitterion in the intracellular. Trimethylaminoacetate:L-homosysteine S-methyltransferase (EC 2.1.1.5), encoded by LL3_00227 or LL3_01179 or LL3_01423 or LL3_04045.
- 5-(methylsulfanyl)-2,3-dioxopentyl phosphate(2-) ⇌ 5-(methylsulfanyl)-2,3-dioxopentyl phosphate(2-) in the intracellular. 2,3-diketo-5-methylthiopentyl-1-phosphate keto---enol-isomerase (EC 3.1.3.77, 5.3.2.-, 5.3.2.5), encoded by LL3_01461.

Genes: LL3_00361, LL3_01835, LL3_02935, LL3_01834, LL3_03304, LL3_01460, LL3_01462, LL3_01464, LL3_01461, LL3_01463, LL3_01457, LL3_01458, LL3_02813, LL3_03886, LL3_02989, LL3_01276, LL3_02811, LL3_03213, LL3_01423, LL3_04045, LL3_00227, LL3_01179, LL3_03134, LL3_00602, LL3_02261, LL3_03374, LL3_04074, LL3_03146, LL3_01275, LL3_00075, LL3_02812, LL3_03087, LL3_00096, LL3_01745, LL3_01746, LL3_01036, LL3_02418, LL3_00288, LL3_02196